# Cardiolipin Biosynthesis CL(i-12:0/i-13:0/a-25:0/i-16:0) (SMP0051486, PW052394)

Organism: Homo sapiens
Category: Disease

## Summary
Cardiolipin (CL) is an important component of the inner mitochondrial membrane where it constitutes about 20% of the total lipid composition. It is essential for the optimal function of numerous enzymes that are involved in mitochondrial energy metabolism. (Wikipedia) Cardiolipin biosynthesis occurs mainly in the mitochondria, but there also exists an alternative synthesis route for CDP-diacylglycerol that takes place in the endoplasmic reticulum. This second route may supplement this pathway. All membrane-localized enzymes are coloured dark green in the image. First, dihydroxyacetone phosphate (or glycerone phosphate) from glycolysis is used by the cytosolic enzyme glycerol-3-phosphate dehydrogenase [NAD(+)] to synthesize sn-glycerol 3-phosphate. Second, the mitochondrial outer membrane enzyme glycerol-3-phosphate acyltransferase esterifies an acyl-group to the sn-1 position of sn-glycerol 3-phosphate to form 1-acyl-sn-glycerol 3-phosphate (lysophosphatidic acid or LPA). Third, the enzyme 1-acyl-sn-glycerol-3-phosphate acyltransferase converts LPA into phosphatidic acid (PA or 1,2-diacyl-sn-glycerol 3-phosphate) by esterifying an acyl-group to the sn-2 position of the glycerol backbone. PA is then transferred to the inner mitochondrial membrane to continue cardiolipin synthesis. Fourth, magnesium-dependent phosphatidate cytidylyltransferase catalyzes the conversion of PA into CDP-diacylglycerol. Fifth, CDP-diacylglycerol--glycerol-3-phosphate 3-phosphatidyltransferase synthesizes phosphatidylglycerophosphate (PGP). Sixth, phosphatidylglycerophosphatase and protein-tyrosine phosphatase dephosphorylates PGP to form phosphatidylglycerol (PG). Last, cardiolipin synthase catalyzes the synthesis of cardiolipin by transferring a phosphatidyl group from a second CDP-diacylglycerol to PG. It requires a divalent metal cation cofactor. Newly synthesized cardiolipins undergo remodeling, a process carried out by the enzyme tafazzin. A mutated tafazzin gene disrupts this post-synthetic remodeling and causes Barth syndrome (BTHS), an X-linked human disease (PMID: 16973164). BTHS patients seem to lack acyl specificity and consequently, many potential cardiolipin species can exist (PMID: 16226238).

## Proteins
Phosphatidate cytidylyltransferase 2 (CDS2, O95674); Cardiolipin synthase (CRLS1, Q9UJA2); CDP-diacylglycerol--glycerol-3-phosphate 3-phosphatidyltransferase, mitochondrial (PGS1, Q32NB8); Glycerol-3-phosphate acyltransferase 1, mitochondrial (GPAM, Q9HCL2); Glycerol-3-phosphate dehydrogenase [NAD(+)], cytoplasmic (GPD1, P21695); Phosphatidylglycerophosphatase and protein-tyrosine phosphatase 1 (PTPMT1, Q8WUK0); 1-acyl-sn-glycerol-3-phosphate acyltransferase epsilon (AGPAT5, Q9NUQ2)

## Metabolites
CDP-DG(a-25:0/i-16:0); CDP-DG(i-12:0/i-13:0); CL(i-12:0/i-13:0/a-25:0/i-16:0); Coenzyme A; Cytidine monophosphate; Cytidine triphosphate; Dihydroxyacetone phosphate; Glycerol 3-phosphate; Hydrogen Ion; Isododecanoyl-CoA; Isotridecanoyl-CoA; LPA(i-12:0/0:0); NAD; NADH; PA(i-12:0/i-13:0); PG(i-12:0/i-13:0); PGP(i-12:0/i-13:0); Phosphate; Pyrophosphate; Water

## Steps
1. NADH + Dihydroxyacetone phosphate + Hydrogen Ion => NAD + Glycerol 3-phosphate; enzyme: Glycerol-3-phosphate dehydrogenase [NAD(+)], cytoplasmic (GPD1)
2. Isododecanoyl-CoA + Glycerol 3-phosphate => Coenzyme A + LPA(i-12:0/0:0); enzyme: Glycerol-3-phosphate acyltransferase 1, mitochondrial (GPAM)
3. LPA(i-12:0/0:0) + Isotridecanoyl-CoA => PA(i-12:0/i-13:0) + Coenzyme A; enzyme: 1-acyl-sn-glycerol-3-phosphate acyltransferase epsilon (AGPAT5)
4. PA(i-12:0/i-13:0) + Cytidine triphosphate => Pyrophosphate + CDP-DG(i-12:0/i-13:0); enzyme: Phosphatidate cytidylyltransferase 2 (CDS2); EC 2.7.7.41
5. CDP-DG(i-12:0/i-13:0) + Glycerol 3-phosphate => Cytidine monophosphate + PGP(i-12:0/i-13:0); enzyme: CDP-diacylglycerol--glycerol-3-phosphate 3-phosphatidyltransferase, mitochondrial (PGS1); EC 2.7.8.5
6. Water + PGP(i-12:0/i-13:0) => PG(i-12:0/i-13:0) + Phosphate; enzyme: Phosphatidylglycerophosphatase and protein-tyrosine phosphatase 1 (PTPMT1)
7. PG(i-12:0/i-13:0) + CDP-DG(a-25:0/i-16:0) => Cytidine monophosphate + CL(i-12:0/i-13:0/a-25:0/i-16:0); enzyme: Cardiolipin synthase (CRLS1)

## Linked pathways
Glycolysis via Dihydroxyacetone phosphate

## References
PMID 16678169, PMID 21173190, PMID 22409430, PMID 18238778, PMID 16460752, PMID 24549054, PMID 7772607, PMID 14702039, PMID 17974005